Phenylalanine, tyrosine and tryptophan biosynthesis in Klebsiella oxytoca (metagenomic species pangenome msp_0140)
Subsystem of Gut microbiome atlas model msp_0140, a genome-scale metabolic model of Klebsiella oxytoca (metagenomic species pangenome msp_0140). It holds 18 reactions.
The model file names no subsystems; reactions are grouped by the subsystem or pathway that their identifiers have in BiGG, VMH, KEGG or MetaCyc, so a group may be only a fragment of its pathway.

reaction | equation | compartment | EC | gene rule | PMID
L-Serine hydro-lyase (adding indoleglycerol-phosphate) | L-Serine + indol => H2O + L-Tryptophan | cytosol | 4.2.1.20 | - | -
L-Arogenate hydro-lyase (decarboxylating) | H+ + Pretyrosine => H2O + CO2 + L-Phenylalanine | cytosol | 4.2.1.51, 4.2.1.91 | - | -
Phosphoenolpyruvate:D-erythrose-4-phosphate | H2O + Phosphoenolpyruvate + D-Erythrose4-phosphate => Phosphate + H+ + DAHP | cytosol | 2.5.1.54, 4.1.2.15 | - | -
2-Dehydro-3-deoxy-D-arabino-heptonate 7-phosphate phosphate-lyase | DAHP => Phosphate + H+ + 5-Dehydroquinate | cytosol | 4.2.3.4, 4.6.1.3 | - | -
3-Dehydroquinate hydro-lyase | 5-Dehydroquinate => H2O + 3-Dehydroshikimate | cytosol | 4.2.1.10 | - | -
Shikimate:NADP+ 5-oxidoreductase | NADP + Shikimate <=> NADPH + H+ + 3-Dehydroshikimate | cytosol | 1.1.1.25, 1.1.1.282 | - | -
(1S,2R)-1-C-(indol-3-yl)glycerol 3-phosphate | Glyceraldehyde3-phosphate + indol => Indoleglycerol phosphate | cytosol | 4.1.2.8, 4.2.1.20 | - | -
ATP:shikimate 3-phosphotransferase | ATP + Shikimate => ADP + 3-phosphoshikimate | cytosol | 2.7.1.71 | - | -
Phosphoenolpyruvate:3-phosphoshikimate | Phosphoenolpyruvate + 3-phosphoshikimate <=> Phosphate + H+ + 5-O--1-Carboxyvinyl-3-phosphoshikimate | cytosol | 2.5.1.19 | - | -
5-O-(1-Carboxyvinyl)-3-phosphoshikimate phosphate-lyase | 5-O--1-Carboxyvinyl-3-phosphoshikimate => Phosphate + H+ + Chorismate | cytosol | 4.2.3.5 | - | -
Chorismate pyruvate-lyase (amino-accepting) | NH3 + Chorismate => H2O + Pyruvate + H+ + Anthranilate | cytosol | 4.1.3.27 | - | -
N-(5-Phospho-D-ribosyl)anthranilate:pyrophosphate | Anthranilate + PRPP => PPi + N-5-phosphoribosyl-anthranilate | cytosol | 2.4.2.18 | - | -
N-(5-Phospho-beta-D-ribosyl)anthranilate ketol-isomerase | N-5-phosphoribosyl-anthranilate <=> 1-(2-carboxyphenylamino)-1-deoxyribulose 5-phosphate | cytosol | 5.3.1.24 | - | -
1-(2-Carboxyphenylamino)-1-deoxy-D-ribulose-5-phosphate | H+ + 1-(2-carboxyphenylamino)-1-deoxyribulose 5-phosphate => H2O + CO2 + Indoleglycerol phosphate | cytosol | 4.1.1.48 | - | -
Chorismate pyruvate-lyase (amino-accepting) | L-Glutamine + Chorismate => Pyruvate + L-Glutamate + H+ + Anthranilate | cytosol | 4.1.3.27 | - | -
Chorismate pyruvatemutase | Chorismate => Prephenate | cytosol | 5.4.99.5 | - | -
Prephenate hydro-lyase (decarboxylating) | H+ + Prephenate => H2O + CO2 + Phenylpyruvate | cytosol | 4.2.1.51, 4.2.1.91 | - | -
Prephenate:NAD+ oxidoreductase(decarboxylating) | NAD + Prephenate => NADH + CO2 + p-hydroxyphenylpyruvate | cytosol | 1.3.1.12, 1.3.1.43, 1.3.1.52 | - | -